Starch and sucrose metabolism in Haemophilus haemolyticus
Subsystem of 726.440 (emmamglass/Bacterial_Pathogens_GENRE_Database), a genome-scale metabolic model of Haemophilus haemolyticus. It holds 13 reactions and 14 genes.
The model file names no subsystems; reactions are grouped by the subsystem or pathway that their identifiers have in BiGG, VMH, KEGG or MetaCyc, so a group may be only a fragment of its pathway.
Identifiers like hay:C3V42_08265 are KEGG genes, often of other species, which seem to stand in for this genome's matching genes.

1. Glycoside Hydrolase Family 77 Protein, Located In Cytosol (rxn34307_c), EC 2.4.1.25
   Maltose <-> D-Glucose + Amylose  (cytosol)
   Genes: hay:C3V42_08265

2. D-Glucoside glucohydrolase (rxn06403_c), EC 3.2.1.21
   D-Glucoside + H2O <-> ROH + D-Glucose  (cytosol)
   Genes: noa:BKM31_32915 or now:GBF35_11770

3. 1,4-alpha-D-Glucan:orthophosphate alpha-D-glucosyltransferase (rxn31426_c), EC 2.4.1.1
   Glucose-1-phosphate + Amylose <-> Phosphate + Starch  (cytosol)
   Genes: hay:C3V42_08265 or hay:C3V42_08275 or hhz:NCTC10839_01537

4. rxn11965 (rxn11965_c), EC 2.7.1.69
   TRHL + Protein N-pros-phosphohistidine <-> Trehalose 6-phosphate + Protein histidine  (cytosol)
   Genes: hhz:NCTC10839_01188

5. Protein-N(pai)-phosphohistidine:sugar N(pai)-phosphotransferase (rxn15449_c), EC 2.7.1.69
   Maltose + Protein N-pros-phosphohistidine <-> maltose-6-phosphate + Protein histidine  (cytosol)
   Genes: hhz:NCTC10839_01188

6. D-xylose xylohydrolase (rxn15194_c), EC 3.2.1.37
   H2O -> beta-D-Xylose  (cytosol)
   Genes: hol:HORIV_58920 or tpi:TREPR_1328 or ecas:ECBG_00066

7. Cellobiose Glucohydrolase (rxn33580_c), EC 3.2.1.21
   CELB + H2O <-> 2 beta-D-Glucose  (cytosol)
   Genes: noa:BKM31_32915 or now:GBF35_11770

8. 1,4-alpha-D-glucan glucohydrolase (rxn37973_c), EC 3.2.1.21, 3.2.1.3
   H2O -> beta-D-Glucose  (cytosol)
   Genes: noa:BKM31_32915 or now:GBF35_11770

9. UDP-glucose:glycogen 4-alpha-D-glucosyltransferase (rxn05800_c), EC 2.4.1.11, 2.4.1.12, 2.4.1.168
   UDP -> UDP-glucose  (cytosol)
   Genes: pgo:FSB84_11040

10. UDP glucuronic epimerase (rxn38824_c), EC 5.1.3.6
   UDPglucuronate <-> UDPgalacturonate  (cytosol)
   Genes: deo:CAY53_10930

11. beta-D-Glucose 1-phosphate 1,6-phosphomutase (rxn01967_c), EC 5.4.2.6
   beta-D-Glucose 1-phosphate <-> beta-D-Glucose 6-phosphate  (cytosol)
   Genes: mgk:FSB76_05380

12. Sucrose-Phosphatase (rxn31919_c), EC 3.1.3.24
   6-Phosphosucrose + H2O -> Sucrose + Phosphate  (cytosol)
   Genes: nhl:Nhal_2558

13. Adenosine Diphosphate Glucose Pyrophosphorylase (rxn19776_c), EC 2.7.7.27
   ATP + Glucose-1-phosphate -> PPi + ADPglucose  (cytosol)
   Genes: hhz:NCTC10839_01539

Genes: hay:C3V42_08265, hay:C3V42_08275, hhz:NCTC10839_01537, hhz:NCTC10839_01188, hol:HORIV_58920, tpi:TREPR_1328, ecas:ECBG_00066, noa:BKM31_32915, now:GBF35_11770, pgo:FSB84_11040, deo:CAY53_10930, mgk:FSB76_05380, nhl:Nhal_2558, hhz:NCTC10839_01539